Model Exported from COBRA Toolbox (hongzhonglu/yeast_GEM_multi_omics_analysis): Nitrogen metabolism
Organism: Saccharomyces cerevisiae S288C
6 reactions and 2 genes.

reaction | equation | compartment | EC | gene rule | PMID
bicarbonate formation | CO2 + H2O ⇌ bicarbonate + H+ | cytoplasm | - | - | -
bicarbonate formation | CO2 + H2O ⇌ bicarbonate + H+ | cytoplasm | - | - | -
bicarbonate formation | CO2 + H2O ⇌ bicarbonate + H+ | cytoplasm | - | NCE103 | -
bicarbonate formation | CO2 + H2O ⇌ bicarbonate + H+ | cytoplasm | - | - | -
nitric oxide, NADH2:oxygen oxidoreductase | NADH + 2 oxygen + 2 nitric oxide → H+ + NAD + 2 nitrate | cytoplasm | - | YHB1 | -
nitric oxide, NADPH2:oxygen oxidoreductase | NADPH + 2 oxygen + 2 nitric oxide → H+ + NADP(+) + 2 nitrate | cytoplasm | - | YHB1 | -

Genes: NCE103, YHB1